One subsystem of Path2Models BMID000000142560, a genome-scale metabolic model of Bifidobacterium animalis subsp. lactis B420: 1 reaction and 1 gene.
The model assigns no subsystems; reactions are grouped by the KEGG pathway of their KEGG reaction, so a group may be only a fragment of its pathway. Arrows are two-way because the pipeline did not curate directions.

1. isochorismate pyruvate-lyase (salicylate-forming), EC 4.2.99.21
   pyruvate + salicylate ⇌ isochorismate(2-)  (intracellular)
   Genes: W7Y_0963

Subsystem: Biosynthesis of siderophore group nonribosomal peptides